Cardiolipin Biosynthesis CL(22:6(4Z,7Z,10Z,13Z,16Z,19Z)/18:4(6Z,9Z,12Z,15Z)/18:0/16:0) (SMP0245065)

Organism: Homo sapiens
Category: Metabolite Pathway / Metabolic

Description:
Cardiolipin (CL) is an important component of the inner mitochondrial membrane where it constitutes about 20% of the total lipid composition. It is essential for the optimal function of numerous enzymes that are involved in mitochondrial energy metabolism (Wikipedia). Cardiolipin biosynthesis occurs mainly in the mitochondria, but there also exists an alternative synthesis route for CDP-diacylglycerol that takes place in the endoplasmic reticulum. This second route may supplement this pathway. All membrane-localized enzymes are coloured dark green in the image. First, dihydroxyacetone phosphate (or glycerone phosphate) from glycolysis is used by the cytosolic enzyme glycerol-3-phosphate dehydrogenase [NAD(+)] to synthesize sn-glycerol 3-phosphate. Second, the mitochondrial outer membrane enzyme glycerol-3-phosphate acyltransferase esterifies an acyl-group to the sn-1 position of sn-glycerol 3-phosphate to form 1-acyl-sn-glycerol 3-phosphate (lysophosphatidic acid or LPA). Third, the enzyme 1-acyl-sn-glycerol-3-phosphate acyltransferase converts LPA into phosphatidic acid (PA or 1,2-diacyl-sn-glycerol 3-phosphate) by esterifying an acyl-group to the sn-2 position of the glycerol backbone. PA is then transferred to the inner mitochondrial membrane to continue cardiolipin synthesis. Fourth, magnesium-dependent phosphatidate cytidylyltransferase catalyzes the conversion of PA into CDP-diacylglycerol. Fifth, CDP-diacylglycerol--glycerol-3-phosphate 3-phosphatidyltransferase synthesizes phosphatidylglycerophosphate (PGP). Sixth, phosphatidylglycerophosphatase and protein-tyrosine phosphatase dephosphorylates PGP to form phosphatidylglycerol (PG). Last, cardiolipin synthase catalyzes the synthesis of cardiolipin by transferring a phosphatidyl group from a second CDP-diacylglycerol to PG. It requires a divalent metal cation cofactor.

Proteins:
Glycerol-3-phosphate dehydrogenase [NAD(+)], cytoplasmic (GPD1, P21695); 1-Acyl-sn-glycerol-3-phosphate acyltransferase epsilon (AGPAT5, Q9NUQ2); Phosphatidate cytidylyltransferase 2 (CDS2, O95674); CDP-diacylglycerol--glycerol-3-phosphate 3-phosphatidyltransferase, mitochondrial (PGS1, Q32NB8); Phosphatidylglycerophosphatase and protein-tyrosine phosphatase 1 (PTPMT1, Q8WUK0); Cardiolipin synthase (CRLS1, Q9UJA2); Glycerol-3-phosphate acyltransferase

Genes in the diagram:
GPAM

Metabolites:
CDP-DG(18:0/16:0); Coenzyme A; Cytidine monophosphate; Cytidine triphosphate; Dihydroxyacetone phosphate; Docosahexaenoyl-CoA; Glycerol 3-phosphate; Hydrogen Ion; LysoPA(22:6(4Z,7Z,10Z,13Z,16Z,19Z)/0:0); NAD; NADH; PA(22:6(4Z,7Z,10Z,13Z,16Z,19Z)/18:4(6Z,9Z,12Z,15Z)); PG(16:0/16:0); Phosphate; Pyrophosphate; Stearidonoyl-CoA; Water

Reactions among these elements:
1. Dihydroxyacetone phosphate + NADH => Glycerol 3-phosphate + NAD; enzyme: Glycerol-3-phosphate dehydrogenase [NAD(+)], cytoplasmic (GPD1)
2. Docosahexaenoyl-CoA + Glycerol 3-phosphate => Coenzyme A + LysoPA(22:6(4Z,7Z,10Z,13Z,16Z,19Z)/0:0); enzyme: Glycerol-3-phosphate acyltransferase (GPAM)

References:
PMID 16678169, PMID 21173190, PMID 22409430, PMID 16460752, PMID 24549054, PMID 7772607, PMID 14702039, PMID 17974005